KBase model GCF_000069945.1, a genome-scale metabolic model of Corynebacterium urealyticum DSM 7109: subsystems with one or two reactions
The model file names no subsystems; reactions are grouped by the subsystem or pathway that their identifiers have in BiGG, VMH, KEGG or MetaCyc, so a group may be only a fragment of its pathway.

Benzoate degradation
1. (S)-3-Hydroxybutanoyl-CoA:NADP+ oxidoreductase, EC 1.1.1.157
   NADP + (S)-3-Hydroxybutyryl-CoA ⇌ NADPH + H+ + Acetoacetyl-CoA  (cytosol)
   Genes: CU_RS06785
2. 4-Carboxymuconolactone carboxy-lyase, EC 4.1.1.44
   H+ + 4-Carboxymuconolactone → CO2 + 3-oxoadipate-enol-lactone  (cytosol)
   Genes: CU_RS00155

Cysteine Metabolism
1. Sulfate adenyltransferase
   H2O + ATP + GTP + Sulfate ⇌ Phosphate + PPi + GDP + H+ + APS  (cytosol)
   Genes: CU_RS08740 and CU_RS08735
2. O3-acetyl-L-serine:thiosulfate 2-amino-2-carboxyethyltransferase (reducing, L-cysteine-forming), EC 2.5.1.47, 2.5.1.49
   H2S2O3 + O-Acetyl-L-serine + trdrd → Acetate + H+ + Sulfite + L-Cysteine + trdox  (cytosol)
   Genes: CU_RS08005

Alternate Carbon Metabolism
1. Lactose galactohydrolase, EC 3.2.1.108, 3.2.1.23
   H2O + LACT ⇌ D-Glucose + Galactose  (cytosol)
   Genes: CU_RS00040

(aminomethyl)phosphonate degradation
1. diphosphate phosphohydrolase, EC 3.6.1.1
   H2O + PPi → 2 Phosphate + H+  (cytosol)
   Genes: CU_RS08555

Transport, extracellular
1. Na+/Proline-L symporter
   L-Proline [extracellular space] + Na+ [extracellular space] ⇌ L-Proline [cytosol] + Na+ [cytosol]
   Genes: CU_RS03440
2. calcium transport in/out via proton antiporter, EC 2.A.19.-.-
   Ca2+ [extracellular space] + H+ [cytosol] → Ca2+ [cytosol] + H+ [extracellular space]

Ascorbate and aldarate metabolism
1. L-gulono-1,4-lactone:oxygen 2-oxidoreductase, EC 1.1.3.8
   O2 + L-Gulonolactone → H2O2 + L-xylo-Hexulonolactone  (cytosol)
   Genes: CU_RS05990
2. rxn00449, EC 1.1.3.8
   L-Ascorbate + H+ ⇌ L-xylo-Hexulonolactone  (cytosol)
   Genes: CU_RS05990

Taurine and hypotaurine metabolism
1. ATP:acetate phosphotransferase, EC 2.7.2.1, 2.7.2.15
   ATP + Acetate ⇌ ADP + Acetylphosphate  (cytosol)
   Genes: CU_RS08715

Transport, Vacuolar
1. H2Ot5
   H2O [cytosol] → H2O [extracellular space]
2. GLUt2
   L-Glutamate [extracellular space] + H+ [extracellular space] ⇌ L-Glutamate [cytosol] + H+ [cytosol]
   Genes: CU_RS06500

Purine and Pyrimidine Biosynthesis
1. dihydroorotic acid (menaquinone-8), EC 1.3.3.1
   S-Dihydroorotate + Menaquinone 8 → Orotate + Menaquinol 8  (cytosol)
   Genes: CU_RS05185 and CU_RS01410

Butirosin and neomycin biosynthesis
1. FMNH2:NAD+ oxidoreductase, EC 1.5.1.-, 1.5.1.29, 1.5.1.39
   NADH + FMN + 2 H+ → NAD + FMNH2  (cytosol)
   Genes: CU_RS07760

Teichoic acid biosynthesis
1. trans-hexaprenyltranstransferase, EC 2.5.1.-, 2.5.1.30
   Isopentenyldiphosphate + all-trans-Hexaprenyl diphosphate → PPi + H+ + all-trans-Heptaprenyl diphosphate  (cytosol)
   Genes: CU_RS01325

Carbon fixation in photosynthetic organisms
1. Sedoheptulose 1,7-bisphosphate D-glyceraldehyde-3-phosphate-lyase, EC 4.1.2.-, 4.1.2.13
   Sedoheptulose 1,7-bisphosphate ⇌ Glycerone-phosphate + D-Erythrose4-phosphate  (cytosol)
   Genes: CU_RS08950
2. D-Fructose 6-phosphate:D-glyceraldehyde-3-phosphate glycolaldehyde transferase, EC 2.2.1.1
   D-fructose-6-phosphate + Glyceraldehyde3-phosphate ⇌ D-Xylulose5-phosphate + D-Erythrose4-phosphate  (cytosol)
   Genes: CU_RS05035

Peptidoglycan Metabolism
1. Undecaprenyl-diphospho-N-acetylmuramoyl-(N-acetylglucosamine)-, EC 6.3.1.2
   ATP + NH3 + Undecaprenyl-diphospho-N-acetylmuramoyl-(N-acetylglucosamine)-L-alanyl-D-glutamyl-L-lysyl-D-alanyl-D-alanine → ADP + Phosphate + H+ + Undecaprenyl-diphospho-N-acetylmuramoyl-(N-acetylglucosamine)-L-alanyl-D-glutaminyl-L-lysyl-D-alanyl-D-alanine  (cytosol)
   Genes: CU_RS06510 and CU_RS06440 and CU_RS06330

Aminobenzoate degradation
1. Acylamide aminohydrolase, EC 3.5.1.4
   H2O + Benzamide → NH3 + Benzoate  (cytosol)
   Genes: CU_RS09055

Sulfur metabolism
1. AMP,sulfite:thioredoxin-disulfide oxidoreductase(adenosine-5'-phosphosulfate-forming), EC 1.8.4.10
   APS + trdrd → AMP + H+ + Sulfite + trdox  (cytosol)
   Genes: CU_RS08745
2. adenosine 3',5'-bisphosphate,sulfite:oxidized-thioredoxin oxidoreductase (3'-phosphoadenosine-5'-phosphosulfate -forming), EC 1.8.4.8
   3-phosphoadenylylsulfate + trdrd → Adenosine 3-5-bisphosphate + H+ + Sulfite + trdox  (cytosol)
   Genes: CU_RS08745

Transport, Outer Membrane Porin
1. FE3t4
   fe3 [extracellular space] → fe3 [cytosol]
   Genes: CU_RS04665

Pentose and glucuronate interconversions
1. UTP:alpha-D-glucose-1-phosphate uridylyltransferase, EC 2.7.7.9
   UTP + Glucose-1-phosphate ⇌ PPi + UDP-glucose  (cytosol)
   Genes: CU_RS02740
2. L-Arabitol:NADP+ 1-oxidoreductase, EC 1.1.1.21
   NADP + L-Lyxitol ⇌ NADPH + H+ + L-Arabinose  (cytosol)
   Genes: CU_RS07780

superoxide radicals degradation
1. Superoxide:superoxide oxidoreductase, EC 1.15.1.1
   2 H+ + 2 O2- → O2 + H2O2  (cytosol)
   Genes: CU_RS00635

superpathway of chorismate metabolism
1. GTP 7,8-8,9-dihydrolase, EC 3.5.4.16
   H2O + GTP → Formate + H+ + 7,8-Dihydroneopterin 3'-triphosphate  (cytosol)
   Genes: CU_RS08530
2. 1,4-dihydroxy-2-naphthoate octaprenyltransferase, EC 2.5.1.74
   1-4-Dihydroxy-2-naphthoate + Farnesylfarnesylgeraniol → CO2 + PPi + 2-Demethylmenaquinol 8  (cytosol)

TCA cycle VII (acetate-producers)
1. FAD-dependent malate dehydrogenase, EC 1.1.5.4, 1.1.99.16
   L-Malate + Ubiquinone-8 → Oxaloacetate + Ubiquinol-8  (cytosol)
   Genes: CU_RS04225

Fructose and mannose metabolism
1. D-Fructose 1-phosphate D-glyceraldehyde-3-phosphate-lyase, EC 4.1.2.13
   D-fructose-1-phosphate ⇌ Glycerone-phosphate + D-Glyceraldehyde  (cytosol)
   Genes: CU_RS08950
2. D-Mannose 6-phosphate 1,6-phosphomutase, EC 5.4.2.8
   D-mannose-6-phosphate ⇌ D-Mannose1-phosphate  (cytosol)
   Genes: CU_RS02200 and CU_RS02370

Glutathione metabolism
1. L-cysteinylglycine dipeptidase, EC 3.4.11.1, 3.4.11.2, 3.4.11.23
   H2O + Cys-Gly ⇌ Glycine + L-Cysteine  (cytosol)
   Genes: (CU_RS04210 and CU_RS01795) or (CU_RS03340 and CU_RS06280) or CU_RS04855 or CU_RS06980
2. glutathione gamma-glutamylaminopeptidase, EC 2.3.2.2, 3.4.19.13
   L-Glutamate + Cys-Gly → H2O + GSH  (cytosol)

heterolactic fermentation
1. rxn11040, EC 1.1.1.343, 1.1.1.44
   NAD + 6-Phospho-D-gluconate ⇌ NADH + CO2 + D-Ribulose5-phosphate  (cytosol)
   Genes: CU_RS05355

ATP biosynthesis
1. F(1)-ATPase, EC 3.6.3.14, 7.1.2.2
   ADP [cytosol] + Phosphate [cytosol] + 4 H+ [extracellular space] ⇌ H2O [cytosol] + ATP [cytosol] + 3 H+ [cytosol]
   Genes: CU_RS03590 and CU_RS03580 and CU_RS03575 and CU_RS03570 and CU_RS03585

adenosylcobalamin biosynthesis II (aerobic)
1. S-adenosyl-L-methionine:uroporphyrinogen-III C-methyltransferase, EC 2.1.1.107
   S-Adenosyl-L-methionine + UroporphyrinogenIII ⇌ S-Adenosyl-homocysteine + H+ + Precorrin 1  (cytosol)
   Genes: CU_RS04230 and CU_RS01135
2. S-adenosyl-L-methionine:precorrin-1 C-methyltransferase, EC 2.1.1.107
   S-Adenosyl-L-methionine + Precorrin 1 ⇌ S-Adenosyl-homocysteine + Precorrin 2  (cytosol)
   Genes: CU_RS04230 and CU_RS01135

D-Alanine metabolism
1. alanine racemase, EC 5.1.1.1
   L-Alanine ⇌ D-Alanine  (cytosol)
   Genes: CU_RS01955
2. D-AlanineD-Alanine ligase (ADP-forming), EC 6.3.2.4
   ATP + 2 D-Alanine → ADP + Phosphate + H+ + Ala-Ala  (cytosol)

Butanoate metabolism
1. Acetoacetate:CoA ligase (AMP-forming), EC 6.2.1.16
   ATP + CoA + Acetoacetate → PPi + AMP + H+ + Acetoacetyl-CoA  (cytosol)
   Genes: CU_RS09485 and CU_RS01070 and CU_RS06910 and CU_RS06755 and CU_RS09535 and CU_RS08455 and CU_RS08765 and CU_RS03705 and CU_RS01660 and CU_RS07445 and CU_RS00835

aerobic respiration I (cytochrome c)
1. dihydronicotinamide adenine dinucleotide-coenzyme Q reductase, EC 1.6.5.2, 1.6.5.3, 1.6.5.9
   NADH + H+ + Ubiquinone-8 → NAD + Ubiquinol-8  (cytosol)
   Genes: CU_RS05345
2. fumarate reductase complex (i.e. FRD, involved in anaerobic respiration, repressed in aerobic respiration), EC 1.3.5.1, 1.3.99.1
   Succinate + Ubiquinone-8 ⇌ Fumarate + Ubiquinol-8  (cytosol)
   Genes: CU_RS01020 or (CU_RS01020 and CU_RS01025)

ophiobolin F biosynthesis
1. geranylgeranyl-diphosphate:isopentenyl-diphosphate transtransferase, EC 2.5.1.81
   Isopentenyldiphosphate + Geranylgeranyl diphosphate → PPi + H+ + pendp  (cytosol)
   Genes: CU_RS01325

enterobacterial common antigen biosynthesis
1. UDP-N-acetyl-D-glucosamine:undecaprenyl-phosphate N-acetyl-D-glucosamine phosphotransferase, EC 2.7.8.33
   UDP-N-acetylglucosamine + Undecaprenylphosphate ⇌ UMP + Undecaprenyl diphospho N-acetyl-glucosamine  (cytosol)
   Genes: CU_RS03545

Quinone Biosynthesis
1. PPTT, EC 2.5.1.-, 2.5.1.33
   Isopentenyldiphosphate + pendp → PPi + H+ + all-trans-Hexaprenyl diphosphate  (cytosol)
   Genes: CU_RS01325

pyruvate to cytochrome bo oxidase electron transfer
1. pyruvic (cytochrome b1) dehydrogenase, EC 1.2.2.2, 1.2.5.1
   H2O + Pyruvate + Ubiquinone-8 → CO2 + Acetate + Ubiquinol-8  (cytosol)
   Genes: CU_RS03250

long-chain fatty acid activation
1. acyl-coenzyme A ligase, EC 6.2.1.3
   ATP + CoA + ocdca → PPi + AMP + H+ + strcoa  (cytosol)
   Genes: CU_RS01070 and CU_RS09485 and CU_RS06910 and CU_RS06755 and CU_RS09535 and CU_RS08455 and CU_RS08765 and CU_RS03705 and CU_RS01660 and CU_RS07445 and CU_RS00835
2. acyl-coenzyme A ligase, EC 6.2.1.3
   ATP + CoA + Myristic acid → PPi + AMP + H+ + Myristoyl-CoA  (cytosol)
   Genes: CU_RS01070 and CU_RS09485 and CU_RS06910 and CU_RS09535 and CU_RS08455 and CU_RS08765 and CU_RS00835 and CU_RS03705 and CU_RS01660 and CU_RS07445 and CU_RS06755

L-valine degradation I
1. isobutyryl-CoA dehydrogenase, EC 1.3.8.-
   FADH2 + Methacrylyl-CoA → FAD + H+ + Isobutyryl-CoA  (cytosol)
   Genes: CU_RS08465

Valine, leucine, and isoleucine metabolism
1. 3-Hydroxy-2-methylpropanoate:NAD+ oxidoreductase, EC 1.1.1.31
   NAD + 3-Hydroxyisobutyrate ⇌ NADH + H+ + 3-Oxo-2-methylpropanoate  (cytosol)
   Genes: CU_RS06785 and CU_RS00915
2. 3-isopropylmalate dehydrogenase
   NAD + 2-Isopropylmalate → NADH + CO2 + 4MOP  (cytosol)

Carbon fixation pathways in prokaryotes
1. Succinate:(acceptor) oxidoreductase, EC 1.3.99.1
   Fumarate + FADH2 → FAD + Succinate + H+  (cytosol)
   Genes: CU_RS01020 and CU_RS01025

superpathway of cytosolic glycolysis (plants), pyruvate dehydrogenase and TCA cycle
1. 2-Oxoglutarate dehydrogenase complex, EC 1.2.1.M9, 1.2.4.2, 1.8.1.4
   NAD + CoA + 2-Oxoglutarate ⇌ NADH + CO2 + Succinyl-CoA  (cytosol)
   Genes: CU_RS03395 or CU_RS03395

Channel-type facilitator
1. potassium transport out via proton antiport, EC 2.A.37.-.-
   H+ [extracellular space] + K+ [cytosol] ⇌ H+ [cytosol] + K+ [extracellular space]
   Genes: CU_RS05320

Styrene degradation
1. AMID5, EC 3.5.1.4
   H2O + Acrylamide → NH3 + Acrylate  (cytosol)
   Genes: CU_RS09055

trehalose biosynthesis I
1. UDPglucose:D-glucose-6-phosphate 1-alpha-D-glucosyltransferase, EC 2.4.1.15
   UDP-glucose + D-glucose-6-phosphate ⇌ UDP + Trehalose 6-phosphate  (cytosol)
   Genes: CU_RS08320

Nucleotide Metabolism
1. adenylate kinase (Inorganic triphosphate)
   AMP + Triphosphate ⇌ ADP + PPi  (cytosol)
   Genes: CU_RS01790

superpathway of histidine, purine, and pyrimidine biosynthesis
1. (S)-dihydroorotate:quinone oxidoreductase, EC 1.3.3.1, 1.3.5.2
   S-Dihydroorotate + Ubiquinone-8 → Orotate + Ubiquinol-8  (cytosol)
   Genes: CU_RS05185 and CU_RS01410

Tryptophan metabolism
1. Indole-3-acetamide amidohydrolase, EC 3.5.1.4
   H2O + Indole-3-acetamide → NH3 + Indoleacetate  (cytosol)
   Genes: CU_RS09055

Respiration
1. Ferredoxin:NADP+ oxidoreductase, EC 1.18.1.2
   NADP + H+ + Reducedferredoxin ⇌ NADPH + Oxidizedferredoxin  (cytosol)
   Genes: CU_RS08815

sedoheptulose bisphosphate bypass
1. ATP:Sedoheptulose 7-phosphate 1-phosphotransferase, EC 2.7.1.11
   ATP + Sedoheptulose7-phosphate ⇌ ADP + H+ + Sedoheptulose 1,7-bisphosphate  (cytosol)
   Genes: CU_RS03695

pentose phosphate pathway (oxidative branch) I
1. D-glucose-6-phosphate:NADP+ 1-oxidoreductase, EC 1.1.1.363, 1.1.1.49
   NADP + D-glucose-6-phosphate ⇌ NADPH + H+ + 6-phospho-D-glucono-1-5-lactone  (cytosol)
   Genes: CU_RS05025

Fatty acid activation
1. fatty-acid--CoA ligase (octadecenoate)
   ATP + CoA + octadecenoate ⇌ PPi + AMP + Octadecenoyl-CoA  (cytosol)
   Genes: CU_RS09485 and CU_RS01070 and CU_RS06910 and CU_RS06755 and CU_RS09535 and CU_RS08455 and CU_RS08765 and CU_RS03705 and CU_RS01660 and CU_RS07445 and CU_RS00835

L-lysine biosynthesis I
1. L-Aspartate-4-semialdehyde hydro-lyase (adding pyruvate and cyclizing), EC 4.2.1.52
   Pyruvate + L-Aspartate4-semialdehyde → 2 H2O + H+ + Dihydrodipicolinate  (cytosol)

Fatty Acid Metabolism
1. Fatty acid oxidation (n-C16:1)
   7 NADH + PPi + AMP + 8 Acetyl-CoA + 2 H+ + 6 FADH2 → 7 H2O + ATP + 7 NAD + 8 CoA + 6 FAD + hexadecenoate  (cytosol)

Toluene degradation
1. 4-Hydroxybenzaldehyde:NADP+ oxidoreductase, EC 1.2.1.7
   H2O + NADP + p-Hydroxybenzaldehyde → NADPH + 2 H+ + 4-Hydroxybenzoate  (cytosol)

Lipid A-core biosynthesis (E. coli K-12)
1. heptosyltransferase I (LPS core synthesis), EC 2.4.-.-
   3 H+ + kdo2-lipid a + ADP-L-glycero-D-manno-heptose → ADP + heptosyl-kdo2-lipidA  (cytosol)
2. heptosyltransferase II (LPS core synthesis), EC 2.-.-.-
   ADP-L-glycero-D-manno-heptose + heptosyl-kdo2-lipidA → ADP + heptosyl-heptosyl-kdo2-lipidA  (cytosol)

L-isoleucine degradation I
1. (S)-3-methyl-2-oxopentanoate:NAD+ 2-oxidoreductase (CoA-methylbutanoylating), EC 1.2.1.-, 1.2.1.25
   NAD + CoA + 3MOP → NADH + CO2 + 2-Methylbutyryl-CoA  (cytosol)

Fatty acid synthesis
1. Fatty acid biosynthesis (n-C18:0)
   8 H2O + 16 NADP + 7 CO2 + 7 ACP + Octadecanoyl-ACP → 16 NADPH + 15 H+ + Acetoacetyl-ACP + 7 Malonyl-acyl-carrierprotein-  (cytosol)

Alanine and Aspartate Metabolism
1. D-Amino acid dehydrogenase, EC 1.4.99.1
   NH3 + Pyruvate + FADH2 → H2O + FAD + H+ + D-Alanine  (cytosol)

L-leucine degradation I
1. 4-methyl-2-oxopentanoate:NAD+ oxidoreductase (CoA-mehtylpropanoylating), EC 1.2.1.25
   NAD + CoA + 4MOP → NADH + CO2 + Isovaleryl-CoA  (cytosol)

Cell Envelope Biosynthesis
1. acyl-[acyl-carrier-protein] synthetase  (n-C16:1), EC 6.2.1.20
   ATP + ACP + hexadecenoate → PPi + AMP + 2 H+ + Hexadecenoyl-ACP  (cytosol)

superpathway of (Kdo)2-lipid A biosynthesis
1. D-arabinose-5-phosphate aldose-ketose-isomerase, EC 5.3.1.13
   D-Ribulose5-phosphate → D-Arabinose5-phosphate  (cytosol)